MetaCyc:3,8-divinyl-chlorophyllide a biosynthesis I (aerobic, light-dependent) in Arabidopsis thaliana
Subsystem of Model Exported from COBRA Toolbox (emilpaulitz/PCM), a genome-scale metabolic model of Arabidopsis thaliana. It holds 4 reactions and 25 genes.

1. uroporphyrinogen III decarboxylase d0, EC 4.1.1.37
   4 H+, proton + Uroporphyrinogen_III => 4 CO2, carbon dioxide + Coproporphyrinogen_III  (chloroplast)
   Genes: CFC21_035495 or CFC21_041503 or CFC21_047447 or CFC21_052159 or CFC21_057659 or CFC21_061719 or lcl_CM022220.1_prot_KAF7042601.1_1707 or lcl_CM022221.1_prot_KAF7049041.1_2200 or lcl_CM022222.1_prot_KAF7053914.1_2212
   Rhea 19865, 19866; KEGG R03197; MetaNetX MNXR105140

2. coproporphyrinogen III oxidase d0, EC 1.3.3.3
   O2, oxygen + 2 H+, proton + Coproporphyrinogen_III => 2 H2O, water + 2 CO2, carbon dioxide + Protoporphyrinogen_IX  (chloroplast)
   Genes: CFC21_018637 or CFC21_025076 or CFC21_031365 or lcl_CM022215.1_prot_KAF7010691.1_5537 or lcl_CM022216.1_prot_KAF7018024.1_5404
   Rhea 18257, 18258; KEGG R03220; MetaNetX MNXR96880

3. protoporphyrinogen-IX:oxygen oxidoreductase, EC 1.3.3.4
   3 O2, oxygen + Protoporphyrinogen_IX => 3 Hydrogen peroxide + Protoporphyrin  (chloroplast)
   Genes: CFC21_024274 or CFC21_064197 or CFC21_069967 or CFC21_075953
   Rhea 25576, 25577; KEGG R03222; MetaNetX MNXR195547

4. magnesium-protoporphyrin IX monomethyl ester (oxidative) cyclase, EC 1.14.13.81
   NADPH + O2, oxygen + H+, proton + 13(1)-Hydroxy-magnesium-protoporphyrin IX 13-monomethyl ester => 2 H2O, water + NADP+ + 13(1)-Oxo-magnesium-protoporphyrin IX 13-monomethyl ester  (chloroplast)
   Genes: CFC21_035170 or lcl_CM022217.1_prot_KAF7022406.1_2436 or lcl_CM022217.1_prot_KAF7022407.1_2435 or lcl_CM022217.1_prot_KAF7022408.1_2434 or lcl_CM022218.1_prot_KAF7029354.1_2850 or lcl_CM022218.1_prot_KAF7029355.1_2851 or lcl_CM022219.1_prot_KAF7036367.1_2369
   Rhea 20541, 20542; KEGG R06266; MetaNetX MNXR101719

Genes: CFC21_024274, CFC21_064197, CFC21_069967, CFC21_075953, CFC21_035495, CFC21_041503, CFC21_047447, CFC21_052159, CFC21_057659, CFC21_061719, lcl_CM022220.1_prot_KAF7042601.1_1707, lcl_CM022221.1_prot_KAF7049041.1_2200, lcl_CM022222.1_prot_KAF7053914.1_2212, CFC21_018637, CFC21_025076, CFC21_031365, lcl_CM022215.1_prot_KAF7010691.1_5537, lcl_CM022216.1_prot_KAF7018024.1_5404, CFC21_035170, lcl_CM022217.1_prot_KAF7022406.1_2436, lcl_CM022217.1_prot_KAF7022407.1_2435, lcl_CM022217.1_prot_KAF7022408.1_2434, lcl_CM022218.1_prot_KAF7029354.1_2850, lcl_CM022218.1_prot_KAF7029355.1_2851, lcl_CM022219.1_prot_KAF7036367.1_2369